One carbon pool by folate in Stutzerimonas stutzeri A1501
Subsystem of Pseudomonas_stutzeri_A1501__SEED_model (zhaoxin1010/zhaoxin), a genome-scale metabolic model of Stutzerimonas stutzeri A1501. It holds 8 reactions and 6 genes.
The model file names no subsystems; reactions are grouped by the subsystem or pathway that their identifiers have in BiGG, VMH, KEGG or MetaCyc, so a group may be only a fragment of its pathway.

reaction | equation | compartment | EC | gene rule | PMID
rxn00910_c0: 5-methyltetrahydrofolate:NADP+ oxidoreductase | NADP + 5-Methyltetrahydrofolate <-> H+ + 5-10-Methylenetetrahydrofolate + NADPH | cytosol_0 | 1.7.99.5 | fig|1111.5.peg.1614 | -
rxn04954_c0: 5-methyltetrahydrofolate:NAD+ oxidoreductase | 5-Methyltetrahydrofolate + NAD <-> H+ + NADH + 5-10-Methylenetetrahydrofolate | cytosol_0 | 1.5.1.20 | fig|1111.5.peg.1614 | -
rxn00907_c0: 5,10-methylenetetrahydrofolate:NADP+ oxidoreductase | NADP + 5-10-Methylenetetrahydrofolate <-> 5-10-Methenyltetrahydrofolate + NADPH | cytosol_0 | 1.5.1.5 | fig|1111.5.peg.2581 and fig|1111.5.peg.2581 | -
rxn01654_c0: 5-Formiminotetrahydrofolate ammonia-lyase (cyclizing) | NH3 + 5-10-Methenyltetrahydrofolate -> 2 H+ + 5-Formiminotetrahydrofolate | cytosol_0 | 4.3.1.4 | fig|1111.5.peg.1804 | -
rxn01211_c0: 5,10-Methenyltetrahydrofolate 5-hydrolase(decyclizing) | H2O + 5-10-Methenyltetrahydrofolate <-> 10-Formyltetrahydrofolate + H+ | cytosol_0 | 3.5.4.9 | fig|1111.5.peg.2581 and fig|1111.5.peg.2581 | -
rxn01653_c0: 5-Formyltetrahydrofolate cyclo-ligase (ADP-forming) | ATP + 5-Formyltetrahydrofolate -> 5-10-Methenyltetrahydrofolate + Phosphate + ADP | cytosol_0 | 6.3.3.2 | fig|1111.5.peg.1689 | -
rxn00686_c0: 5,6,7,8-Tetrahydrofolate:NADP+ oxidoreductase | NADP + Tetrahydrofolate <-> H+ + Dihydrofolate + NADPH | cytosol_0 | 1.5.1.3 | fig|1111.5.peg.3649 or fig|1111.5.peg.2151 | -
rxn01602_c0: Dihydrofolate:NADP+ oxidoreductase | NADP + Dihydrofolate <-> H+ + Folate + NADPH | cytosol_0 | 1.5.1.3 | fig|1111.5.peg.3649 or fig|1111.5.peg.2151 | -